# Glycerolipid metabolism - Mesomycoplasma hyopneumoniae 7448
KEGG pathway mhp00561
Organism: Mesomycoplasma hyopneumoniae 7448 (Prokaryotes > Bacteria > Mycoplasmatota > Mesomycoplasma)
Projected from a reference pathway through KEGG orthologs, so not all of it need apply to this organism.
Only part of this genome's gene assignments is listed here.
Class: Metabolism > Lipid metabolism

Reactions:
* 1-Acyl-sn-glycerol 3-phosphate => Phosphatidate. Phosphatidate + CoA <=> 1-Acyl-sn-glycerol 3-phosphate + Acyl-CoA (R02241, EC 2.3.1.51). Catalysed by 1-acyl-sn-glycerol-3-phosphate acyltransferase: plsC (MHP7448_0631).
* Glycerol => sn-Glycerol 3-phosphate. ATP + Glycerol <=> ADP + sn-Glycerol 3-phosphate (R00847, EC 2.7.1.30). Catalysed by glycerol kinase: glpK (MHP7448_0359).
